Cardiolipin Biosynthesis CL(15:0/21:0/a-21:0/23:0) (SMP0222237)

Organism: Homo sapiens
Category: Metabolite Pathway / Metabolic

Reactions among these elements
1. Dihydroxyacetone phosphate + NADH => Glycerol 3-phosphate + NAD; enzyme: Glycerol-3-phosphate dehydrogenase [NAD(+)], cytoplasmic (GPD1)
2. CDP-DG(15:0/15:0) + Glycerol 3-phosphate => PGP(15:0/15:0) + Cytidine monophosphate; enzyme: CDP-diacylglycerol--glycerol-3-phosphate 3-phosphatidyltransferase, mitochondrial

Proteins
Glycerol-3-phosphate dehydrogenase [NAD(+)], cytoplasmic (GPD1, P21695); 1-Acyl-sn-glycerol-3-phosphate acyltransferase epsilon (AGPAT5, Q9NUQ2); Phosphatidate cytidylyltransferase 2 (CDS2, O95674); CDP-diacylglycerol--glycerol-3-phosphate 3-phosphatidyltransferase, mitochondrial (PGS1, Q32NB8); Phosphatidylglycerophosphatase and protein-tyrosine phosphatase 1 (PTPMT1, Q8WUK0); Cardiolipin synthase (CRLS1, Q9UJA2); Glycerol-3-phosphate acyltransferase

Genes in the diagram
GPAM

Metabolites
CDP-DG(15:0/15:0); Coenzyme A; Cytidine monophosphate; Cytidine triphosphate; Dihydroxyacetone phosphate; Glycerol 3-phosphate; Hydrogen Ion; LysoPA(15:0/0:0); NAD; NADH; Oleoyl-CoA; PA(15:0/15:0); PG(16:0/16:0); PGP(15:0/15:0); Phosphate; Pyrophosphate; Tetradecanoyl-CoA ; Water

Summary
Cardiolipin (CL) is an important component of the inner mitochondrial membrane where it constitutes about 20% of the total lipid composition. It is essential for the optimal function of numerous enzymes that are involved in mitochondrial energy metabolism (Wikipedia). Cardiolipin biosynthesis occurs mainly in the mitochondria, but there also exists an alternative synthesis route for CDP-diacylglycerol that takes place in the endoplasmic reticulum. This second route may supplement this pathway. All membrane-localized enzymes are coloured dark green in the image. First, dihydroxyacetone phosphate (or glycerone phosphate) from glycolysis is used by the cytosolic enzyme glycerol-3-phosphate dehydrogenase [NAD(+)] to synthesize sn-glycerol 3-phosphate. Second, the mitochondrial outer membrane enzyme glycerol-3-phosphate acyltransferase esterifies an acyl-group to the sn-1 position of sn-glycerol 3-phosphate to form 1-acyl-sn-glycerol 3-phosphate (lysophosphatidic acid or LPA). Third, the enzyme 1-acyl-sn-glycerol-3-phosphate acyltransferase converts LPA into phosphatidic acid (PA or 1,2-diacyl-sn-glycerol 3-phosphate) by esterifying an acyl-group to the sn-2 position of the glycerol backbone. PA is then transferred to the inner mitochondrial membrane to continue cardiolipin synthesis. Fourth, magnesium-dependent phosphatidate cytidylyltransferase catalyzes the conversion of PA into CDP-diacylglycerol. Fifth, CDP-diacylglycerol--glycerol-3-phosphate 3-phosphatidyltransferase synthesizes phosphatidylglycerophosphate (PGP). Sixth, phosphatidylglycerophosphatase and protein-tyrosine phosphatase dephosphorylates PGP to form phosphatidylglycerol (PG). Last, cardiolipin synthase catalyzes the synthesis of cardiolipin by transferring a phosphatidyl group from a second CDP-diacylglycerol to PG. It requires a divalent metal cation cofactor.

References
PMID 16678169, PMID 21173190, PMID 22409430, PMID 18238778, PMID 16460752, PMID 24549054, PMID 7772607, PMID 14702039, PMID 17974005